Cardiolipin Biosynthesis CL(18:2(9Z,12Z)/20:3(11Z,14Z,17Z)/22:6(4Z,7Z,10Z,13Z,16Z,19Z)/22:5(7Z,10Z,13Z,16Z,19Z)) (PW338237)

Organism: Mus musculus
Category: Metabolic
Propagated by homology from PW249980

Summary:
Cardiolipin (CL) is an important component of the inner mitochondrial membrane where it constitutes about 20% of the total lipid composition. It is essential for the optimal function of numerous enzymes that are involved in mitochondrial energy metabolism (Wikipedia). Cardiolipin biosynthesis occurs mainly in the mitochondria, but there also exists an alternative synthesis route for CDP-diacylglycerol that takes place in the endoplasmic reticulum. This second route may supplement this pathway. All membrane-localized enzymes are coloured dark green in the image. First, dihydroxyacetone phosphate (or glycerone phosphate) from glycolysis is used by the cytosolic enzyme glycerol-3-phosphate dehydrogenase [NAD(+)] to synthesize sn-glycerol 3-phosphate. Second, the mitochondrial outer membrane enzyme glycerol-3-phosphate acyltransferase esterifies an acyl-group to the sn-1 position of sn-glycerol 3-phosphate to form 1-acyl-sn-glycerol 3-phosphate (lysophosphatidic acid or LPA). Third, the enzyme 1-acyl-sn-glycerol-3-phosphate acyltransferase converts LPA into phosphatidic acid (PA or 1,2-diacyl-sn-glycerol 3-phosphate) by esterifying an acyl-group to the sn-2 position of the glycerol backbone. PA is then transferred to the inner mitochondrial membrane to continue cardiolipin synthesis. Fourth, magnesium-dependent phosphatidate cytidylyltransferase catalyzes the conversion of PA into CDP-diacylglycerol. Fifth, CDP-diacylglycerol--glycerol-3-phosphate 3-phosphatidyltransferase synthesizes phosphatidylglycerophosphate (PGP). Sixth, phosphatidylglycerophosphatase and protein-tyrosine phosphatase dephosphorylates PGP to form phosphatidylglycerol (PG). Last, cardiolipin synthase catalyzes the synthesis of cardiolipin by transferring a phosphatidyl group from a second CDP-diacylglycerol to PG. It requires a divalent metal cation cofactor.

Reactions among these elements:
1. Dihydroxyacetone phosphate + NADH => Glycerol 3-phosphate + NAD; catalysed by Glycerol-3-phosphate dehydrogenase [NAD(+)], cytoplasmic (Gpd1)
2. Linoleoyl-CoA + Glycerol 3-phosphate => Coenzyme A + LysoPA(18:2(9Z,12Z)/0:0); catalysed by Glycerol-3-phosphate acyltransferase (Gpam), glycerol-3-phosphate acyltransferase

Proteins:
Glycerol-3-phosphate dehydrogenase [NAD(+)], cytoplasmic (Gpd1, P13707); Glycerol-3-phosphate dehydrogenase [NAD(+)], cytoplasmic (Gpd1, Q5DTS5); 1-Acyl-sn-glycerol-3-phosphate acyltransferase epsilon (Agpat5, Q9D1E8); 1-acyl-sn-glycerol-3-phosphate acyltransferase epsilon (Agpat5, Q8CGN6); Phosphatidate cytidylyltransferase 2 (Cds2, Q99L43); Phosphatidate cytidylyltransferase 2 (Cds2, Q6NSU1); CDP-diacylglycerol--glycerol-3-phosphate 3-phosphatidyltransferase, mitochondrial (Pgs1, Q8BHF7); CDP-diacylglycerol--glycerol-3-phosphate 3-phosphatidyltransferase, mitochondrial (Pgs1, Q8R4R7); Phosphatidylglycerophosphatase and protein-tyrosine phosphatase 1 (Ptpmt1, Q66GT5); Phosphatidylglycerophosphatase and protein-tyrosine phosphatase 1 (Ptpmt1, Q9D622); Glycerol-3-phosphate acyltransferase; Cardiolipin synthase

Genes in the diagram:
Gpam, Crls1

Metabolites:
CDP-DG(22:6(4Z,7Z,10Z,13Z,16Z,19Z)/22:5(7Z,10Z,13Z,16Z,19Z)); Coenzyme A; Cytidine monophosphate; Cytidine triphosphate; Dihydroxyacetone phosphate; Eicosatrienoyl-CoA; Glycerol 3-phosphate; Hydrogen Ion; Linoleoyl-CoA; LysoPA(18:2(9Z,12Z)/0:0); NAD; NADH; PG(16:0/16:0); Phosphate; Pyrophosphate; Water